One subsystem of Generated by homology with MetaCyc database (JunGeng/Microbiota-D3), a genome-scale metabolic model of Parabacteroides merdae ATCC 43184: 4 reactions and 4 genes.

- IMP + H2O <=> 5-formamido-1-(5-phospho-D-ribosyl)-imidazole-4-carboxamide in the system. inosine monophosphate cyclohydrolase;IMP cyclohydrolase (EC 3.5.4.10), encoded by DY317_RS17210 or purH. Rhea 18448; KEGG R01127.
- 5-amino-1-(5-phospho-D-ribosyl)imidazole-4-carboxamide + FORMYL-THF-GLU-N <=> 5-formamido-1-(5-phospho-D-ribosyl)-imidazole-4-carboxamide + H4PteGlun in the system. phosphoribosylaminoimidazolecarboxamide formyltransferase;AICAR transformylase;aminoimidazole carboxamide ribonucleotide formyltransferase (EC 2.1.2.3), encoded by DY317_RS17210 or purH. Rhea 22195; KEGG R04560.
- ATP + L-aspartate + 5-amino-1-(5-phospho-D-ribosyl)imidazole-4-carboxylate => ADP + 5'-phosphoribosyl-4-(N-succinocarboxamide)-5-aminoimidazole + H+ + phosphate in the system. phosphoribosylaminoimidazole-succinocarboxamide synthase;phosphoribosylamidoimidazole-succinocarboxamide synthetase (EC 6.3.2.6), encoded by DY317_RS15425. Rhea 22628; KEGG R04591.
- 5'-phosphoribosyl-4-(N-succinocarboxamide)-5-aminoimidazole <=> 5-amino-1-(5-phospho-D-ribosyl)imidazole-4-carboxamide + fumarate in the system. adenylosuccinate lyase;SAICAR lyase;5'-phosphoribosyl-4-(N-succinocarboxamide)-5-aminoimidazole lyase (EC 4.3.2.2), encoded by purB. Rhea 23923; KEGG R04559.

Genes: DY317_RS17210, purH, purB, DY317_RS15425

Subsystem: inosine-5'-phosphate biosynthesis I